Limonene and pinene degradation in Ralstonia pickettii (strain 12J)
Subsystem of Path2Models BMID000000141919, a genome-scale metabolic model of Ralstonia pickettii (strain 12J). It holds 3 reactions and 6 genes.
The model assigns no subsystems; reactions are grouped by the KEGG pathway of their KEGG reaction, so a group may be only a fragment of its pathway. Arrows are two-way because the pipeline did not curate directions.

1. Aldehyde:NAD+ oxidoreductase (MNXR4546_i), EC 1.2.1.3
   H2O + perillyl aldehyde + NAD(+) <=> 2 H(+) + NADH(2-) + perillate  (intracellular)
   Genes: Rpic_2498 or Rpic_2566

2. trans-2-Methyl-5-isopropylhexa-2,5-dienoyl-CoA hydro-lyase (MNXR4971_i), EC 4.2.1.17
   3-Hydroxy-2,6-dimethyl-5-methylene-heptanoyl-CoA <=> trans-2-Methyl-5-isopropylhexa-2,5-dienoyl-CoA + H2O  (intracellular)
   Genes: Rpic_0159 or Rpic_2628 or Rpic_3114 or Rpic_4929

3. cis-2-Methyl-5-isopropylhexa-2,5-dienoyl-CoA hydro-lyase (MNXR1023_i), EC 4.2.1.17
   3-Hydroxy-2,6-dimethyl-5-methylene-heptanoyl-CoA <=> cis-2-Methyl-5-isopropylhexa-2,5-dienoyl-CoA + H2O  (intracellular)
   Genes: Rpic_0159 or Rpic_2628 or Rpic_3114 or Rpic_4929

Genes: Rpic_2498, Rpic_2566, Rpic_0159, Rpic_2628, Rpic_3114, Rpic_4929